A KEGG organism pathway
Organism: Chlamydia trachomatis Sweden2 (Prokaryotes > Bacteria > Chlamydiota > Chlamydia)
Derived from the reference map by orthology, which does not show that the pathway is active here.

Reactions:
- Nicotinate D-ribonucleotide => Nicotinate D-ribonucleoside. Nicotinate D-ribonucleotide + H2O <=> Nicotinate D-ribonucleoside + Orthophosphate (R03346, EC 3.1.3.5). Catalysed by 5'/3'-nucleotidase: surE (SW2_2191).
- Nicotinamide D-ribonucleotide => Nicotinamide-beta-riboside. Nicotinamide D-ribonucleotide + H2O <=> Nicotinamide-beta-riboside + Orthophosphate (R02323, EC 3.1.3.5). Catalysed by 5'/3'-nucleotidase: surE.

This pathway is Nicotinate and nicotinamide metabolism - Chlamydia trachomatis Sweden2.
KEGG pathway csw00760
Class: Metabolism > Metabolism of cofactors and vitamins
